Pyruvate metabolism in Peptoniphilus obesi ph1
Subsystem of 1118062.3 (emmamglass/ProbioticsAndWomensHealth), a genome-scale metabolic model of Peptoniphilus obesi ph1. It holds 7 reactions and 9 genes.
The model file names no subsystems; reactions are grouped by the subsystem or pathway that their identifiers have in BiGG, VMH, KEGG or MetaCyc, so a group may be only a fragment of its pathway.
Gene identifiers with a prefix, such as ped:ING2D1G_0325, appear to be sequence matches in KEGG and can belong to other species.

reaction | equation | compartment | EC | gene rule | PMID
rxn37872_c: 'malic' enzyme | L-Malate + NAD <=> CO2 + NADH + Pyruvate | cytosol | 1.1.1.38, 1.1.1.39 | ped:ING2D1G_0325 | -
rxn34258_c: Pyruvate Formate Lyase | CoA + Pyruvate <=> Formate + Acetyl-CoA | cytosol | 2.3.1.54 | pca:Pcar_1397 | -
rxn00152_c: Pyruvate:oxygen 2-oxidoreductase (phosphorylating) | O2 + Phosphate + Pyruvate + H+ => Acetylphosphate + CO2 + H2O2 | cytosol | 1.2.3.3 | vbs:EGM51_17555 | -
rxn33266_c: ATP:pyruvate, water phosphotransferase | H2O + ATP + Pyruvate => Phosphate + AMP + Phosphoenolpyruvate + 3 H+ | cytosol | 2.7.9.2 | ped:ING2D1G_0640 | -
rxn01667_c: NTP:pyruvate O2-phosphotransferase | NTP + Pyruvate <=> NDP + Phosphoenolpyruvate + H+ | cytosol | 2.7.1.40 | ped:ING2D1G_1580 | -
rxn00162_c: Oxaloacetate Carboxy-Lyase (Pyruvate-Forming) | Oxaloacetate + H+ => CO2 + Pyruvate | cytosol | 1.1.1.38, 1.1.1.40, 4.1.1.112 | ped:ING2D1G_0482 | -
rxn33079_c: Glyoxalase Ii | (R)-S-Lactoylglutathione + H2O <=> D-Lactate + GSH + H+ | cytosol | 3.1.2.6 | haxi:HAALTHF_35130n or ped:ING2D1G_0878 or ccb:Clocel_2069 | -

Genes: ped:ING2D1G_0325, pca:Pcar_1397, ped:ING2D1G_0482, haxi:HAALTHF_35130n, ped:ING2D1G_0878, ccb:Clocel_2069, vbs:EGM51_17555, ped:ING2D1G_0640, ped:ING2D1G_1580